Cardiolipin Biosynthesis CL(i-13:0/i-20:0/a-25:0/i-17:0) (SMP0059605, PW060544)

Organism: Homo sapiens
Category: Disease

Description
Cardiolipin (CL) is an important component of the inner mitochondrial membrane where it constitutes about 20% of the total lipid composition. It is essential for the optimal function of numerous enzymes that are involved in mitochondrial energy metabolism. (Wikipedia) Cardiolipin biosynthesis occurs mainly in the mitochondria, but there also exists an alternative synthesis route for CDP-diacylglycerol that takes place in the endoplasmic reticulum. This second route may supplement this pathway. All membrane-localized enzymes are coloured dark green in the image. First, dihydroxyacetone phosphate (or glycerone phosphate) from glycolysis is used by the cytosolic enzyme glycerol-3-phosphate dehydrogenase [NAD(+)] to synthesize sn-glycerol 3-phosphate. Second, the mitochondrial outer membrane enzyme glycerol-3-phosphate acyltransferase esterifies an acyl-group to the sn-1 position of sn-glycerol 3-phosphate to form 1-acyl-sn-glycerol 3-phosphate (lysophosphatidic acid or LPA). Third, the enzyme 1-acyl-sn-glycerol-3-phosphate acyltransferase converts LPA into phosphatidic acid (PA or 1,2-diacyl-sn-glycerol 3-phosphate) by esterifying an acyl-group to the sn-2 position of the glycerol backbone. PA is then transferred to the inner mitochondrial membrane to continue cardiolipin synthesis. Fourth, magnesium-dependent phosphatidate cytidylyltransferase catalyzes the conversion of PA into CDP-diacylglycerol. Fifth, CDP-diacylglycerol--glycerol-3-phosphate 3-phosphatidyltransferase synthesizes phosphatidylglycerophosphate (PGP). Sixth, phosphatidylglycerophosphatase and protein-tyrosine phosphatase dephosphorylates PGP to form phosphatidylglycerol (PG). Last, cardiolipin synthase catalyzes the synthesis of cardiolipin by transferring a phosphatidyl group from a second CDP-diacylglycerol to PG. It requires a divalent metal cation cofactor. Newly synthesized cardiolipins undergo remodeling, a process carried out by the enzyme tafazzin. A mutated tafazzin gene disrupts this post-synthetic remodeling and causes Barth syndrome (BTHS), an X-linked human disease (PMID: 16973164). BTHS patients seem to lack acyl specificity and consequently, many potential cardiolipin species can exist (PMID: 16226238).

Reactions
1. NADH + Dihydroxyacetone phosphate + Hydrogen Ion => NAD + Glycerol 3-phosphate; enzyme: Glycerol-3-phosphate dehydrogenase [NAD(+)], cytoplasmic (GPD1)
2. Isotridecanoyl-CoA + Glycerol 3-phosphate => Coenzyme A + LPA(i-13:0/0:0); enzyme: Glycerol-3-phosphate acyltransferase 1, mitochondrial (GPAM)
3. LPA(i-13:0/0:0) + Isoeicosanoyl-CoA => Coenzyme A + PA(i-13:0/i-20:0); enzyme: 1-acyl-sn-glycerol-3-phosphate acyltransferase epsilon (AGPAT5)
4. Cytidine triphosphate + PA(i-13:0/i-20:0) => CDP-DG(i-13:0/i-20:0) + Pyrophosphate; enzyme: Phosphatidate cytidylyltransferase 2 (CDS2); EC 2.7.7.41
5. CDP-DG(i-13:0/i-20:0) + Glycerol 3-phosphate => Cytidine monophosphate + PGP(i-13:0/i-20:0); enzyme: CDP-diacylglycerol--glycerol-3-phosphate 3-phosphatidyltransferase, mitochondrial (PGS1); EC 2.7.8.5
6. Water + PGP(i-13:0/i-20:0) => PG(i-13:0/i-20:0) + Phosphate; enzyme: Phosphatidylglycerophosphatase and protein-tyrosine phosphatase 1 (PTPMT1)
7. PG(i-13:0/i-20:0) + CDP-DG(a-25:0/i-17:0) => Cytidine monophosphate + CL(i-13:0/i-20:0/a-25:0/i-17:0); enzyme: Cardiolipin synthase (CRLS1)

Linked pathways
Glycolysis via Dihydroxyacetone phosphate

Proteins
Phosphatidate cytidylyltransferase 2 (CDS2, O95674); Cardiolipin synthase (CRLS1, Q9UJA2); CDP-diacylglycerol--glycerol-3-phosphate 3-phosphatidyltransferase, mitochondrial (PGS1, Q32NB8); Glycerol-3-phosphate acyltransferase 1, mitochondrial (GPAM, Q9HCL2); Glycerol-3-phosphate dehydrogenase [NAD(+)], cytoplasmic (GPD1, P21695); Phosphatidylglycerophosphatase and protein-tyrosine phosphatase 1 (PTPMT1, Q8WUK0); 1-acyl-sn-glycerol-3-phosphate acyltransferase epsilon (AGPAT5, Q9NUQ2)

Metabolites
CDP-DG(a-25:0/i-17:0); CDP-DG(i-13:0/i-20:0); CL(i-13:0/i-20:0/a-25:0/i-17:0); Coenzyme A; Cytidine monophosphate; Cytidine triphosphate; Dihydroxyacetone phosphate; Glycerol 3-phosphate; Hydrogen Ion; Isoeicosanoyl-CoA; Isotridecanoyl-CoA; LPA(i-13:0/0:0); NAD; NADH; PA(i-13:0/i-20:0); PG(i-13:0/i-20:0); PGP(i-13:0/i-20:0); Phosphate; Pyrophosphate; Water

References
PMID 16678169, PMID 21173190, PMID 22409430, PMID 18238778, PMID 16460752, PMID 24549054, PMID 7772607, PMID 14702039, PMID 17974005